One subsystem of allWorkspace (diCenzo-GC/Tn-Core), a genome-scale metabolic model of an organism or community that the file does not name: 18 reactions and 12 genes.
The model file names no subsystems; reactions are grouped by the subsystem or pathway that their identifiers have in BiGG, VMH, KEGG or MetaCyc, so a group may be only a fragment of its pathway.

reaction | equation | compartment | EC | gene rule | PMID
(S)-3-Hydroxytetradecanoyl-CoA hydro-lyase | (S)-3-Hydroxytetradecanoyl-CoA <=> H2O + (2E)-Tetradecenoyl-CoA | cytosol | 4.2.1.17, 4.2.1.74 | smb21633 or smc01806 or smc01669 or smc00976 | -
Lauroyl-CoA:acetyl-CoA C-acyltransferase | Acetyl-CoA + Lauroyl-CoA <=> CoA + 3-Oxotetradecanoyl-CoA | cytosol | 2.3.1.16 | smc00262 or smc02228 or smc00966 | -
(S)-3-Hydroxytetradecanoyl-CoA:NAD+ oxidoreductase | NAD + (S)-3-Hydroxytetradecanoyl-CoA <=> H+ + NADH + 3-Oxotetradecanoyl-CoA | cytosol | 1.1.1.211, 1.1.1.35 | (smc01638 or smc02227) and smc02227 | -
(S)-Hydroxydecanoyl-CoA:NAD+ oxidoreductase | NAD + (S)-Hydroxydecanoyl-CoA <=> H+ + NADH + 3-Oxodecanoyl-CoA | cytosol | 1.1.1.211, 1.1.1.35 | (smc01638 or smc02227) and smc02227 | -
Octanoyl-CoA:acetyl-CoA C-acyltransferase | Acetyl-CoA + Octanoyl-CoA <=> CoA + 3-Oxodecanoyl-CoA | cytosol | 2.3.1.16 | smc00262 or smc02228 or smc00966 | -
(S)-Hydroxydecanoyl-CoA hydro-lyase | (S)-Hydroxydecanoyl-CoA <=> H2O + (2E)-Decenoyl-CoA | cytosol | 4.2.1.17, 4.2.1.74 | smb21633 or smc01806 or smc01669 or smc00976 | -
(S)-3-Hydroxydodecanoyl-CoA hydro-lyase | (S)-3-Hydroxydodecanoyl-CoA <=> H2O + (2E)-Dodecenoyl-CoA | cytosol | 4.2.1.17, 4.2.1.74 | smb21633 or smc01806 or smc01669 or smc00976 | -
Hexanoyl-CoA:acetyl-CoA C-acyltransferase | Acetyl-CoA + Hexanoyl-CoA <=> CoA + 3-Oxooctanoyl-CoA | cytosol | 2.3.1.16 | smc00262 or smc02228 or smc00966 | -
(S)-Hydroxyoctanoyl-CoA:NAD+ oxidoreductase | NAD + (S)-Hydroxyoctanoyl-CoA <=> H+ + NADH + 3-Oxooctanoyl-CoA | cytosol | 1.1.1.211, 1.1.1.35 | (smc01638 or smc02227) and smc02227 | -
(S)-3-Hydroxyhexadecanoyl-CoA:NAD+ oxidoreductase | NAD + (S)-3-Hydroxyhexadecanoyl-CoA <=> H+ + NADH + 3-Oxopalmitoyl-CoA | cytosol | 1.1.1.211, 1.1.1.35 | (smc01638 or smc02227) and smc02227 | -
myristoyl-CoA:acetylCoA C-myristoyltransferase | Acetyl-CoA + Myristoyl-CoA <=> CoA + 3-Oxopalmitoyl-CoA | cytosol | 2.3.1.155, 2.3.1.16 | smc00262 or smc02228 or smc00966 | -
(S)-3-Hydroxydodecanoyl-CoA:NAD+ oxidoreductase | NAD + (S)-3-Hydroxydodecanoyl-CoA <=> H+ + NADH + 3-Oxododecanoyl-CoA | cytosol | 1.1.1.211, 1.1.1.35 | (smc01638 or smc02227) and smc02227 | -
Decanoyl-CoA:acetyl-CoA C-acyltransferase | Acetyl-CoA + Decanoyl-CoA <=> CoA + 3-Oxododecanoyl-CoA | cytosol | 2.3.1.16 | smc00262 or smc02228 or smc00966 | -
(S)-Hydroxyhexanoyl-CoA hydro-lyase | (S)-Hydroxyhexanoyl-CoA <=> H2O + (2E)-Hexenoyl-CoA | cytosol | 4.2.1.-, 4.2.1.17, 4.2.1.74 | smb21633 or smc01806 or smc01669 or smc00976 | -
Acetyl-CoA:acetyl-CoA C-acetyltransferase | Acetyl-CoA + Butyryl-CoA <=> CoA + 3-Oxohexanoyl-CoA | cytosol | 2.3.1.16, 2.3.1.9 | (smc00262 or smc02228 or smc00966) or (smb20589 or smc02228 or smc00966 or sma1450 or smc03879) | -
(S)-Hydroxyhexanoyl-CoA:NAD+ oxidoreductase | NAD + (S)-Hydroxyhexanoyl-CoA <=> H+ + NADH + 3-Oxohexanoyl-CoA | cytosol | 1.1.1.211, 1.1.1.35 | (smc01638 or smc02227) and smc02227 | -
(S)-3-Hydroxyhexadecanoyl-CoA hydro-lyase | (S)-3-Hydroxyhexadecanoyl-CoA <=> H2O + (2E)-Hexadecenoyl-CoA | cytosol | 4.2.1.17, 4.2.1.74 | smb21633 or smc01806 or smc01669 or smc00976 | -
(S)-Hydroxyoctanoyl-CoA hydro-lyase | (S)-Hydroxyoctanoyl-CoA <=> H2O + (2E)-Octenoyl-CoA | cytosol | 4.2.1.17, 4.2.1.74 | smb21633 or smc01806 or smc01669 or smc00976 | -

Subsystem: Fatty acid elongation